filtered-Reactions.tbl (DriesClose/Validation-PaRMMoSaHN): traumatin and (Z)-3-hexen-1-yl acetate biosynthesis
Organism: an organism or community that the file does not name
4 reactions and 5 genes.

1. Ethanol:NADP+ oxidoreductase (rxn00536_c0), EC 1.1.1.2
   NADP + Ethanol <=> H+ + NADPH + Acetaldehyde  (cytosol)
   Genes: MAHDIM_12250

2. Glycerol:NADP+ oxidoreductase (rxn00765_c0), EC 1.1.1.21, 1.1.1.139
   NADP + Glycerol <=> H+ + NADPH + D-Glyceraldehyde  (cytosol)
   Genes: MAHDIM_01965 or MAHDIM_02315 or MAHDIM_07010 or MAHDIM_10890 or MAHDIM_12250

3. indole-3-ethanol:NADP+ oxidoreductase (rxn01939_c0), EC 1.1.1.2
   NADP + Tryptophol <=> H+ + NADPH + Indoleacetaldehyde  (cytosol)
   Genes: MAHDIM_12250

4. 6-Hydroxyhexanoate:NADP+ oxidoreductase (rxn03546_c0), EC 1.1.1.2
   NADP + 6-Hydroxyhexanoate <=> H+ + NADPH + 6-Oxohexanoate  (cytosol)
   Genes: MAHDIM_12250